Citric Acid Cycle in Rhizobium etli
Subsystem of all_models_refined (auz107/DS_Lab), a genome-scale metabolic model of Rhizobium etli. It holds 9 reactions and 15 genes.
The model file names no subsystems; reactions are grouped by the subsystem or pathway that their identifiers have in BiGG, VMH, KEGG or MetaCyc, so a group may be only a fragment of its pathway.

1. succinyl-CoA synthetase (ADP-forming) (SUCOAS), EC 6.2.1.5
   Succinate + ATP C10H12N5O13P3 + CoA <=> Phosphate + ADP C10H12N5O10P2 + Succinyl-CoA  (cytosol)
   Genes: RHE_CH03890 or RHE_CH03889

2. 2-oxoglutarate synthase (reversible) (OORr)
   2-Oxoglutarate + 2 Ferredoxin (oxidized) 2[4Fe-4S] + CoA <=> CO2 + H+ + 2 Ferredoxin (reduced) 2[4Fe-4S] + Succinyl-CoA  (cytosol)
   Genes: RHE_CH03888

3. succinate dehydrogenase (SUCD1), EC 1.3.5.1
   Succinate + FAD <=> Fumarate + FADH2  (cytosol)
   Genes: RHE_CH03896 or RHE_CH03897 or RHE_CH03894 or RHE_CH03895

4. fumarase (FUM), EC 4.2.1.2
   Fumarate + H2O <=> mal-L  (cytosol)
   Genes: RHE_CH02385 or RHE_CH02383

5. malate dehydrogenase (MDH), EC 1.1.1.299, 1.1.1.37
   mal-L + NAD+ <=> H+ + NADH + Oxaloacetate  (cytosol)
   Genes: RHE_PF00428 or RHE_CH03891 or RHE_PF00366

6. citrate synthase (CS), EC 2.3.3.1, 2.3.3.16, 2.3.3.3
   H2O + Oxaloacetate + Acetyl-CoA => H+ + CoA + Citrate  (cytosol)
   Genes: RHE_CH02183 or RHE_CH01926

7. aconitase (half-reaction A, Citrate hydro-lyase) (ACONTa), EC 4.2.1.3
   Citrate <=> H2O + acon-C  (cytosol)
   Genes: RHE_CH03944

8. aconitase (half-reaction B, Isocitrate hydro-lyase) (ACONTb), EC 4.2.1.3
   H2O + acon-C <=> Isocitrate  (cytosol)
   Genes: RHE_CH03944

9. 2-Oxogluterate dehydrogenase (AKGDH), EC 1.2.1.52, 1.2.4.2, 1.8.1.4
   2-Oxoglutarate + NAD+ + CoA => CO2 + NADH + Succinyl-CoA  (cytosol)

Genes: RHE_CH02385, RHE_CH02383, RHE_CH03890, RHE_CH03889, RHE_CH02183, RHE_CH01926, RHE_CH03944, RHE_CH03896, RHE_CH03897, RHE_CH03894, RHE_CH03895, RHE_CH03888, RHE_PF00428, RHE_CH03891, RHE_PF00366